Dioxin degradation - Escherichia coli O157:H7 TW14359 (EHEC)
KEGG pathway etw00621
Organism: Escherichia coli O157:H7 TW14359 (EHEC) (Prokaryotes > Bacteria > Enterobacteria > Escherichia)
Derived from the reference map by orthology, which does not show that the pathway is active here.
Class: Metabolism > Xenobiotics biodegradation and metabolism

[Reactions]
2-Hydroxy-2,4-pentadienoate => 4-Hydroxy-2-oxopentanoate. 2-Hydroxy-2,4-pentadienoate + H2O <=> 4-Hydroxy-2-oxopentanoate (R02601, EC 4.2.1.80). Catalysed by 2-keto-4-pentenoate hydratase: mhpD (ECSP_0414).
4-Hydroxy-2-oxopentanoate => Pyruvate + Acetaldehyde. Acetaldehyde + Pyruvate <=> 4-Hydroxy-2-oxopentanoate (R00750, EC 4.1.3.39). Catalysed by 4-hydroxy 2-oxovalerate aldolase: mhpE (ECSP_0416).
Acetaldehyde => Acetyl-CoA. Acetaldehyde + CoA + NAD+ <=> Acetyl-CoA + NADH + H+ (R00228, EC 1.2.1.10). Catalysed by acetaldehyde dehydrogenase: mhpF (ECSP_0415).
2-Hydroxymuconate <=> gamma-Oxalocrotonate (R03966, EC 5.3.2.6). Catalysed by 4-oxalocrotonate tautomerase: ydcE (ECSP_1944).
